Helicobacter_pylori (ecoevolab/modelajemetabolico2026): Metabolite Repair
Organism: Helicobacter pylori
6 reactions and 1 gene.
The model file names no subsystems; reactions are grouped by the subsystem or pathway that their identifiers have in BiGG, VMH, KEGG or MetaCyc, so a group may be only a fragment of its pathway.

reaction | equation | compartment | EC | gene rule | PMID
NADHHR: NADH hydratase | H2O + NADH → (R)-NADHX | cytosol | - | none (spontaneous) | -
NADHXE: NADHX epimerase | Adenosine 5'-(3-{5-[(2S)-5-carbamoyl-2-hydroxy-3,4-dihydropyridin-1-yl]-5-deoxy-?-D-ribofuranosyl} dihydrogen diphosphate) ⇌ (R)-NADHX | cytosol | - | OW489_RS06180 [WP_267285932_1] | -
NADHXD: NADHX dehydratase | ADP + Adenosine 5'-(3-{5-[(2S)-5-carbamoyl-2-hydroxy-3,4-dihydropyridin-1-yl]-5-deoxy-?-D-ribofuranosyl} dihydrogen diphosphate) → AMP + H+ + NADH + Phosphate | cytosol | - | OW489_RS06180 [WP_267285932_1] | -
NADPHHR: NADPH hydratase | H2O + NADPH → (R)-NADPHX | cytosol | - | none (spontaneous) | -
NADPHXE: NADPHX epimerase | (R)-NADPHX ⇌ (S)-NADPHX | cytosol | - | OW489_RS06180 [WP_267285932_1] | -
NADPHXD: NADPHX dehydratase | ADP + (S)-NADPHX → AMP + H+ + NADPH + Phosphate | cytosol | - | OW489_RS06180 [WP_267285932_1] | -